Oscillatoria-nigro-viridis (paromita98/RECONSTRUCTION-OF-GENOME-SCALE-METABOLIC-MODEL): 4-nitrophenol degradation II
Organism: an organism or community that the file does not name
3 reactions and 3 genes.

1. 3-oxoadipate:NAD+ oxidoreductase (rxn02141_c0), EC 1.3.1.32
   H+ + NADH + Maleylacetate -> NAD + 3-Oxoadipate  (cytosol)
   Genes: NC_019729_1_153372_151996 or NC_019729_1_3263747_3262245 or NC_019729_1_976264_977718

2. 3-oxoadipate:NADP+ oxidoreductase (rxn02142_c0), EC 1.3.1.32
   H+ + NADPH + Maleylacetate -> NADP + 3-Oxoadipate  (cytosol)
   Genes: NC_019729_1_153372_151996 or NC_019729_1_3263747_3262245 or NC_019729_1_976264_977718

3. maleylacetate reductase (rxn16086_c0), EC 1.3.1.32
   H+ + NADH + 5-Methylmaleylacetate -> NAD + 2-Methyl-3-oxoadipate  (cytosol)
   Genes: NC_019729_1_153372_151996 or NC_019729_1_3263747_3262245 or NC_019729_1_976264_977718

Genes: NC_019729_1_153372_151996, NC_019729_1_3263747_3262245, NC_019729_1_976264_977718